Glycerolipid metabolism in an organism or community that the file does not name
Subsystem of SRR9222046.asm1 (Gibbons-Lab/2021_microbiome_course_data), a genome-scale metabolic model of an organism or community that the file does not name. It holds 3 reactions and 4 genes.
The model file names no subsystems; reactions are grouped by the subsystem or pathway that their identifiers have in BiGG, VMH, KEGG or MetaCyc, so a group may be only a fragment of its pathway.

1. Alcohol dehydrogenase  glycerol  NADP, EC 1.1.1.2, 1.1.1.21, 1.1.1.372, 1.1.1.72
   D-Glyceraldehyde + H+ + NADPH <-> Glycerol + NADP+  (cytosol)
   Genes: k141_21_64 or k141_59_79
   Rhea 23592, 23593; KEGG R01041; MetaNetX MNXR95711

2. Dihydroxyacetone kinase, EC 2.7.1.29
   ATP + Dihydroxyacetone -> ADP + Dihydroxyacetone phosphate + H+  (cytosol)
   Genes: k141_21_78
   Rhea 15773, 15774; KEGG R01011; MetaNetX MNXR97361

3. D-Glyceraldehyde dehydrogenase, EC 1.2.1.3
   D-Glyceraldehyde + H2O + NAD+ -> (R)-Glycerate + 2 H+ + NADH  (cytosol)
   Genes: k141_49_411
   Rhea 30783, 30784; KEGG R01752; MetaNetX MNXR100310

Genes: k141_21_64, k141_59_79, k141_21_78, k141_49_411